Transport in an organism or community that the file does not name
Subsystem of bg11-EX_photon_e478.046-treatment_8h_42Context_Model (extrevaro/e-merlin), a genome-scale metabolic model of an organism or community that the file does not name. It holds 8 reactions and 29 genes.
The model file names no subsystems; reactions are grouped by the subsystem or pathway that their identifiers have in BiGG, VMH, KEGG or MetaCyc, so a group may be only a fragment of its pathway.

reaction | equation | compartment | EC | gene rule | PMID
D-fructose transport in via proton symport (periplasm) | H+ [periplasm] + D-Fructose [periplasm] => H+ [cytosol] + D-Fructose [cytosol] | several | - | SGL_RS13045 | -
Copper (Cu+2) ABC transporter (periplasm) | H2O [cytosol] + ATP C10H12N5O13P3 [cytosol] + Copper [cytosol] => ADP C10H12N5O10P2 [cytosol] + H+ [cytosol] + Phosphate [cytosol] + Copper [thylakoid lumen] | several | 3.6.3, 3.6.3.4 | SGL_RS05435 | -
Ammonia ireversible transport (periplasm) | H+ [periplasm] + Ammonium [periplasm] => H+ [cytosol] + Ammonium [cytosol] | several | - | SGL_RS03810 or SGL_RS15695 or SGL_RS16895 | -
Photon transport ext | Light [extracellular space] <=> Light [periplasm] | several | - | - | -
Photon transport pp | Light [periplasm] <=> Light [cytosol] | several | - | - | -
Active co2 transporter facilitator (tilacoide) | H2O [cytosol] + 3 H+ [cytosol] + NADPH [cytosol] + Plastoquinone [thylakoid lumen] + CO2 [periplasm] => NADP+ [cytosol] + 3 H+ [thylakoid lumen] + Bicarbonate [cytosol] + Plastoquinol [thylakoid lumen] | several | - | SGL_RS02610 and SGL_RS06280 and SGL_RS06285 and SGL_RS06290 and SGL_RS06295 and SGL_RS08920 and SGL_RS09745 and SGL_RS09755 and SGL_RS09760 and SGL_RS09990 and SGL_RS10725 and SGL_RS10730 and SGL_RS10735 and SGL_RS11490 and SGL_RS15190 and SGL_RS16595 and SGL_RS16985 and SGL_RS16990 and SGL_RS16995 and SGL_RS17000 | -
Glucosylglycerol ABC transporter (periplasm) | H2O [cytosol] + ATP C10H12N5O13P3 [cytosol] + 2-(beta-D-Glucosyl)-sn-glycerol [periplasm] => ADP C10H12N5O10P2 [cytosol] + H+ [cytosol] + Phosphate [cytosol] + 2-(beta-D-Glucosyl)-sn-glycerol [cytosol] | several | - | SGL_RS16640 and SGL_RS16645 and SGL_RS16650 and SGL_RS17635 | -
Sucrose ABC transporter (periplasm) | H2O [cytosol] + ATP C10H12N5O13P3 [cytosol] + Sucrose C12H22O11 [periplasm] => ADP C10H12N5O10P2 [cytosol] + H+ [cytosol] + Phosphate [cytosol] + Sucrose C12H22O11 [cytosol] | several | - | SGL_RS16640 and SGL_RS16645 and SGL_RS16650 and SGL_RS17635 | -

Genes: SGL_RS13045, SGL_RS05435, SGL_RS03810, SGL_RS15695, SGL_RS16895, SGL_RS02610, SGL_RS06280, SGL_RS06285, SGL_RS06290, SGL_RS06295, SGL_RS08920, SGL_RS09745, SGL_RS09755, SGL_RS09760, SGL_RS09990, SGL_RS10725, SGL_RS10730, SGL_RS10735, SGL_RS11490, SGL_RS15190, SGL_RS16595, SGL_RS16985, SGL_RS16990, SGL_RS16995, SGL_RS17000, SGL_RS16640, SGL_RS16645, SGL_RS16650, SGL_RS17635